Folate transport and metabolism - Klebsiella pneumoniae Kp52.145
KEGG pathway kpnk04981
Organism: Klebsiella pneumoniae Kp52.145 (Prokaryotes > Bacteria > Enterobacteria > Klebsiella)
Projected from a reference pathway through KEGG orthologs, so not all of it need apply to this organism.
Class: Organismal Systems > Digestive system

Genes
* folA (BN49_4295): highly similar to dihydrofolate reductase from Enterobacter aerogenes (sp|P31074) [K00287; EC 1.5.1.3]
* mmuM (BN49_1283): highly similar to homocysteine S-methyltransferase from Escherichia coli strain K12 (sp|Q47690) [K00547; EC 2.1.1.10]
* metH2 (BN49_5034): highly similar to B12-dependent homocysteine-N5-methyltetrahydrofolate transmethylase from Citrobacter sp. 30_2 (tr|C1MFD2) [K00548; EC 2.1.1.13]
* thyA (BN49_0872): highly similar to thymidylate synthase from Klebsiella pneumoniae subsp. pneumoniae strain ATCC 700721 - MGH 78578 (sp|A6TDG3) [K00560; EC 2.1.1.45]
* glyA (BN49_4085): highly similar to serine hydroxymethyltransferase from Klebsiella pneumoniae subsp. pneumoniae strain ATCC 700721 - MGH 78578 (sp|A6TCG5) [K00600; EC 2.1.2.1]
* unnamed protein product (BN49_0744): highly similar to 5,10-methenyltetrahydrofolate synthetase from Escherichia coli 53638 (tr|B2ND90) [K01934; EC 6.3.3.2]
